Valine, leucine and isoleucine biosynthesis in Gardnerella vaginalis
Subsystem of 2702.497 (emmamglass/bacterialvaginosis_interactions), a genome-scale metabolic model of Gardnerella vaginalis. It holds 3 reactions and 3 genes.
The model file names no subsystems; reactions are grouped by the subsystem or pathway that their identifiers have in BiGG, VMH, KEGG or MetaCyc, so a group may be only a fragment of its pathway.
The model names genes by KEGG entries, such as gva:HMPREF0424_0819. These are probably homologs, not this organism's own genes.

- L-Valine + Pyruvate ⇌ 3-Methyl-2-oxobutanoate + L-Alanine in the cytosol. Valine--Pyruvate Aminotransferase (EC 2.6.1.66), encoded by gva:HMPREF0424_0819 or gva:HMPREF0424_1311.
- Pyruvate + H+ + 2-Oxobutyrate ⇌ CO2 + 2-Aceto-2-hydroxybutanoate in the cytosol. Acetolactate Synthase (EC 2.2.1.6), encoded by gva:HMPREF0424_1043.
- 2 Pyruvate + H+ → CO2 + (2S)-2-hydroxy-2-methyl-3-oxobutanoate in the cytosol. (S)-2-acetolactate pyruvate-lyase (carboxylating) (EC 2.2.1.6, 4.1.3.18), encoded by gva:HMPREF0424_1043.